Fatty Acid Degradation in an organism or community that the file does not name
Subsystem of GCF_001423055 (apachecolab/GEM-Generation-Pipeline), a genome-scale metabolic model of an organism or community that the file does not name. It holds 5 reactions and 6 genes.
The model file names no subsystems; reactions are grouped by the subsystem or pathway that their identifiers have in BiGG, VMH, KEGG or MetaCyc, so a group may be only a fragment of its pathway.

- Crotonoyl-CoA + H+ + NADH => Butanoyl-CoA + NAD+ in the cytosol. Acyl-CoA dehydrogenase (butanoyl-CoA) (EC 1.3.1.44, 1.3.1.9, 1.3.99.2), encoded by WP_082481795.1.
- NAD+ + Octanoyl-CoA (n-C8:0CoA) <=> H+ + NADH + Trans-Oct-2-enoyl-CoA in the cytosol. Acyl-CoA dehydrogenase (octanoyl-CoA) (EC 1.3.99.3), no gene assigned.
- ATP + CoA + Tetradecanoate (n-C14:0) => AMP + Diphosphate + Tetradecanoyl-CoA (n-C14:0CoA) in the cytosol. Fatty acid  CoA ligase  tetradecanoate, encoded by WP_055787493.1 or WP_055787932.1 or WP_082481514.1.
- (S)-3-Hydroxybutanoyl-CoA <=> (R)-3-Hydroxybutyryl-CoA in the cytosol. 3 hydroxyacyl CoA dehydratase  3 hydroxybutanoyl CoA, encoded by WP_055792248.1.
- (R)-3-Hydroxybutyryl-CoA + H2O => (R)-3-Hydroxybutanoate + CoA + H+ in the cytosol. R hydroxy acyl CoA thioesterase  C40, encoded by WP_230670901.1.